One subsystem of Path2Models BMID000000141349, a genome-scale metabolic model of Clostridium acetobutylicum DSM 1731: 11 reactions and 12 genes.
The model assigns no subsystems; reactions are grouped by the KEGG pathway of their KEGG reaction, so a group may be only a fragment of its pathway. Arrows are two-way because the pipeline did not curate directions.

1. S-adenosylmethioninamine:spermidine 3-aminopropyltransferase, EC 2.5.1.16, 2.5.1.22
   H(+) + 5'-S-methyl-5'-thioadenosine + spermine(4+) ⇌ spermidine(3+) + S-adenosylmethioninaminium  (intracellular)
   Genes: speE [SMB_G2637]

2. S-adenosylmethioninamine:putrescine 3-aminopropyltransferase, EC 2.5.1.16
   H(+) + spermidine(3+) + 5'-S-methyl-5'-thioadenosine ⇌ putrescine + S-adenosylmethioninaminium  (intracellular)
   Genes: speE [SMB_G2637] or MetaCyc_GIVN_2680_MONOMER

3. S-adenosylmethioninamine:cadaverine 3-aminopropyltransferase, EC 2.5.1.16
   H(+) + 5'-S-methyl-5'-thioadenosine + aminopropylcadaverine ⇌ S-adenosylmethioninaminium + cadaverine  (intracellular)
   Genes: speE [SMB_G2637]

4. Isocitrate:NADP+ oxidoreductase (decarboxylating), EC 1.1.1.42
   CO(2) + 2-oxoglutarate + NADPH ⇌ NADP(+) + isocitrate(3-)  (intracellular)
   Genes: SMB_RS05120 [SMB_G0989]

5. D-glucose-6-phosphate:NADP+ 1-oxidoreductase, EC 1.1.1.49
   H(+) + 6-O-phosphono-D-glucono-1,5-lactone + NADPH ⇌ NADP(+) + beta-D-glucose 6-phosphate(2-)  (intracellular)

6. 6-phospho-D-gluconate:NADP+ 2-oxidoreductase (decarboxylating), EC 1.1.1.-, 1.1.1.44
   CO(2) + D-ribulose 5-phosphate(2-) + NADPH ⇌ 6-phosphonatooxy-D-gluconate + NADP(+)  (intracellular)

7. glutathione:NADP+ oxidoreductase, EC 1.6.4.2, 1.8.1.7
   H(+) + glutathione disulfide(2-) + NADPH ⇌ NADP(+) + 2 glutathione  (intracellular)

8. glutathione:hydrogen-peroxide oxidoreductase, EC 1.11.1.9
   hydrogen peroxide + 2 glutathione ⇌ glutathione disulfide(2-) + 2 H2O  (intracellular)
   Genes: SMB_RS08015 [SMB_G1574] or SMB_RS08120 [SMB_G1595] or SMB_RS08125 [SMB_G1596] or MetaCyc_GIVN_1618_MONOMER or MetaCyc_GIVN_1639_MONOMER or MetaCyc_GIVN_1640_MONOMER

9. glutathione:lipid-hydroperoxide oxidoreductase, EC 1.11.1.12
   lipid + glutathione disulfide(2-) + 2 H2O ⇌ alkyl hydroperoxide + 2 glutathione  (intracellular)
   Genes: MetaCyc_GIVN_1618_MONOMER or MetaCyc_GIVN_1639_MONOMER or MetaCyc_GIVN_1640_MONOMER

10. gamma-L-glutamyl-L-cysteine:glycine ligase (ADP-forming), EC 6.3.2.3
   H(+) + glutathione + ADP + phosphate ⇌ glycine + ATP + L-gamma-glutamyl-L-cysteinate(1-)  (intracellular)
   Genes: MetaCyc_GIVN_1608_MONOMER

11. L-glutamate:L-cysteine gamma-ligase (ADP-forming), EC 6.3.2.2
   H(+) + L-gamma-glutamyl-L-cysteinate(1-) + ADP + phosphate ⇌ ATP + L-cysteine zwitterion + L-glutamate  (intracellular)
   Genes: gshA [SMB_G1564] or gshAB [SMB_G1565] or MetaCyc_GIVN_1608_MONOMER

Subsystem: Glutathione metabolism